Sulfur metabolism in Escherichia coli EC4421
Subsystem of AGORA2 Escherichia coli EC4421, a genome-scale metabolic model of Escherichia coli EC4421, version 2.01. It holds 12 reactions and 21 genes.

1. S-Alkyl-L-cysteine S-oxide alkyl-sulfenate-lyase (ACOASL)
   S-Alkyl-L-cysteine S-oxide <-> 2-aminoacrylic acid + Alkyl sulfenate  (cytosol)
   Genes: ECEC4421_RS07500 or WP_001302355.1

2. thiol-containing-reductant:hydroperoxide oxidoreductase (H2O2OR)
   2 Aryl thiol + Hydroperoxide <-> H2O + alcohol + Oxidized thiol-containing reductant (R-S-S-R)  (cytosol)
   Genes: WP_000152320.1 or WP_001068682.1

3. S-Methyl-3-phospho-1-thio-D-glycerate phosphohydrolase (MPTGPH)
   H2O + S-Methyl-3-phospho-1-thio-D-glycerate <-> H+ + S-Methyl-1-thio-D-glycerate + phosphate  (cytosol)
   Genes: ECEC4421_RS05825 or WP_000032691.1

4. Sulfoacetaldehyde acetyltransferase (SACALDACT), EC 2.3.3.15
   phosphate + Sulfoacetaldehyde -> Acetyl phosphate + H+ + Sulfite  (cytosol)
   Genes: WP_001285914.1 or ECEC4421_RS23040

5. sulfite reductase (NADPH2) (SULRi), EC 1.8.1.2
   5 H+ + 3 NADPH + Sulfite -> 3 H2O + Hydrogen sulfide + 3 NADP+  (cytosol)
   Genes: 1005527.3.3365_14.peg or 1005527.3.3366_15.peg

6. Thiosulfate thiol sulfurtransferase (TSULST)
   2 Reduced glutathione + thiosulfate(2-) <-> Oxidized glutathione + Hydrogen sulfide + Sulfite  (cytosol)
   Genes: WP_000144581.1
   MetaNetX MNXR84885

7. Thiosulfate Sulfurtransferase (THSFST), EC 2.8.1.1
   hydrogen cyanide + thiosulfate(2-) <-> H+ + Sulfite + thiocyanate  (cytosol)
   Genes: ECEC4421_RS05625
   MetaNetX MNXR68599

8. Sulfate adenyltransferase (SADT2), EC 2.7.7.4
   ATP + GTP + H2O + sulfate -> 5-adenylyl sulfate(2-) + GDP + phosphate + Diphosphate  (cytosol)
   Genes: ECEC4421_RS08835 and (WP_000372111.1 or ECEC4421_RS08830)
   MetaNetX MNXR69878

9. Taurine dioxygenase (TAUDO), EC 1.14.11.17
   2-Oxoglutarate + O2 + Taurine -> Aminoacetaldehyde + CO2 + H+ + Sulfite + Succinate  (cytosol)
   Genes: ECEC4421_RS22865
   MetaNetX MNXR69939

10. FMN-dependent monooxygenase taurine (TFMO2)
   Reduced FMN + O2 + Taurine -> Aminoacetaldehyde + FMN + H2O + H+ + Sulfite  (cytosol)
   Genes: WP_000055981.1 or ECEC4421_RS19885
   MetaNetX MNXR82821

11. AMP,sulfite:thioredoxin-disulfide oxidoreductase(adenosine-5-phosphosulfate-forming) (PAAMOR), EC 1.8.4.10
   H2O + Phosphoadenosine phosphosulfate + Reduced thioredoxin -> AMP + 2 H+ + phosphate + Sulfite + Oxidized thioredoxin  (cytosol)
   Genes: ECEC4421_RS08780 and unknown gene
   MetaNetX MNXR81713

12. Thioredoxin reductase (EC 1.8.1.9) (TRDRr)
   H+ + NADPH + Oxidized thioredoxin <-> NADP+ + Reduced thioredoxin  (cytosol)
   Genes: ECEC4421_RS20110 or WP_000537418.1
   MetaNetX MNXR84310